Lactobacillus delbrueckii subsp. bulgaricus strain LBB.B5 (Tjmoutinho/Lactobacillus): Lysine biosynthesis
Organism: Lactobacillus delbrueckii subsp. bulgaricus
4 reactions and 1 gene.
The model file names no subsystems; reactions are grouped by the subsystem or pathway that their identifiers have in BiGG, VMH, KEGG or MetaCyc, so a group may be only a fragment of its pathway.

- L-2-Amino-6-oxopimelate => H2O + H+ + tetrahydrodipicolinate in the cytosol. rxn03012 (EC 3.5.99.-), no gene assigned.
- H+ + meso-2,6-Diaminopimelate => CO2 + L-Lysine in the cytosol. meso-2,6-diaminoheptanedioate carboxy-lyase (L-lysine-forming) (EC 4.1.1.20), encoded by 1585_._21_._peg_._723.
- ATP + meso-2,6-Diaminopimelate + UDP-N-acetylmuramoyl-L-alanyl-D-glutamate => ADP + Phosphate + H+ + UDP-N-acetylmuramoyl-L-alanyl-D-gamma-glutamyl-meso-2-6-diaminopimelate in the cytosol. UDP-N-acetylmuramoyl-L-alanyl-D-glutamate:(L)-meso-2,6-diaminoheptanedioate gamma-ligase (ADP-forming) (EC 6.3.2.13), no gene assigned.
- ATP + Ala-Ala + UDP-N-acetylmuramoyl-L-alanyl-D-gamma-glutamyl-meso-2-6-diaminopimelate => ADP + Phosphate + H+ + UDP-N-acetylmuramoyl-L-alanyl-D-glutamyl-6-carboxy-L-lysyl-D-alanyl- D-alanine in the cytosol. UDP-N-acetylmuramoyl-L-alanyl-D-glutamyl-meso-2,6-diaminoheptanedioate:D-alanyl-D-alanine ligase(ADP-forming) (EC 6.3.2.10, 6.3.2.15), no gene assigned.